A KEGG organism pathway
Organism: Klebsiella michiganensis M1 (Prokaryotes > Bacteria > Enterobacteria > Klebsiella)
Derived from the reference map by orthology, which does not show that the pathway is active here.

## Reaction sequence 1
1. GTP => 2,5-Diamino-6-(5-phospho-D-ribosylamino)pyrimidin-4(3H)-one. GTP + 4 H2O <=> Formate + 2,5-Diamino-6-(5-phospho-D-ribosylamino)pyrimidin-4(3H)-one + 2 Orthophosphate (R00425, EC 3.5.4.25). Catalysed by GTP cyclohydrolase II: ribA (HR38_16710).
2. 2,5-Diamino-6-(5-phospho-D-ribosylamino)pyrimidin-4(3H)-one => 5-Amino-6-(5'-phosphoribosylamino)uracil. 2,5-Diamino-6-(5-phospho-D-ribosylamino)pyrimidin-4(3H)-one + H2O <=> 5-Amino-6-(5'-phosphoribosylamino)uracil + Ammonia (R03459, EC 3.5.4.26). Catalysed by diaminohydroxyphosphoribosylaminopyrimidine deaminase / 5-amino-6-(5-phosphoribosylamino)uracil reductase: ribD (HR38_11330).
3. 5-Amino-6-(5'-phosphoribosylamino)uracil => 5-Amino-6-(5'-phospho-D-ribitylamino)uracil. 5-Amino-6-(5'-phospho-D-ribitylamino)uracil + NADP+ <=> 5-Amino-6-(5'-phosphoribosylamino)uracil + NADPH + H+ (R03458, EC 1.1.1.193). Catalysed by diaminohydroxyphosphoribosylaminopyrimidine deaminase / 5-amino-6-(5-phosphoribosylamino)uracil reductase: ribD.
4. 5-Amino-6-(5'-phospho-D-ribitylamino)uracil => 5-Amino-6-(1-D-ribitylamino)uracil. 5-Amino-6-(5'-phospho-D-ribitylamino)uracil + H2O <=> 5-Amino-6-(1-D-ribitylamino)uracil + Orthophosphate (R07280, EC 3.1.3.104). Catalysed by FMN hydrolase / 5-amino-6-(5-phospho-D-ribitylamino)uracil phosphatase: HR38_14135; FMN hydrolase / 5-amino-6-(5-phospho-D-ribitylamino)uracil phosphatase: HR38_06285.
5. New starting compound: D-Ribulose 5-phosphate => L-3,4-Dihydroxybutan-2-one 4-phosphate. D-Ribulose 5-phosphate <=> L-3,4-Dihydroxybutan-2-one 4-phosphate + Formate (R07281, EC 4.1.99.12). Catalysed by 3,4-dihydroxy 2-butanone 4-phosphate synthase: ribB (HR38_01620).
6. 5-Amino-6-(1-D-ribitylamino)uracil + L-3,4-Dihydroxybutan-2-one 4-phosphate => 6,7-Dimethyl-8-(D-ribityl)lumazine. 5-Amino-6-(1-D-ribitylamino)uracil + L-3,4-Dihydroxybutan-2-one 4-phosphate <=> 6,7-Dimethyl-8-(D-ribityl)lumazine + 2 H2O + Orthophosphate (R04457, EC 2.5.1.78). Catalysed by 6,7-dimethyl-8-ribityllumazine synthase: ribH (HR38_11335).
7. 6,7-Dimethyl-8-(D-ribityl)lumazine => Riboflavin. 2 6,7-Dimethyl-8-(D-ribityl)lumazine <=> Riboflavin + 5-Amino-6-(1-D-ribitylamino)uracil (R00066, EC 2.5.1.9). Catalysed by riboflavin synthase: HR38_20460.
8. Riboflavin => FMN. ATP + Riboflavin <=> ADP + FMN (R00549, EC 2.7.1.26). Catalysed by riboflavin kinase / FMN adenylyltransferase: HR38_09260.
9. FMN => FAD. ATP + FMN <=> Diphosphate + FAD (R00161, EC 2.7.7.2). Catalysed by riboflavin kinase / FMN adenylyltransferase: HR38_09260.

## Further reactions
  FMN => Riboflavin. FMN + H2O <=> Riboflavin + Orthophosphate (R00548, EC 3.1.3.102, 3.1.3.2). Catalysed by 4-phytase / acid phosphatase: HR38_12765; acid phosphatase (class B): HR38_06995; acid phosphatase (class A): HR38_16360; FMN hydrolase / 5-amino-6-(5-phospho-D-ribitylamino)uracil phosphatase: HR38_14135; FMN hydrolase / 5-amino-6-(5-phospho-D-ribitylamino)uracil phosphatase: HR38_06285.
  Riboflavin => Reduced riboflavin. Reduced riboflavin + NADP+ <=> Riboflavin + NADPH + H+ (R05707, EC 1.5.1.41). Catalysed by NAD(P)H-flavin reductase: fre (HR38_06425).
  FMN => Reduced FMN. Reduced FMN + NAD+ <=> FMN + NADH + H+ (R05705, EC 1.5.1.36, 1.5.1.41). Catalysed by flavin reductase (NADH): hpaC (HR38_08735); NAD(P)H-flavin reductase: fre.
  Dimethylallyl phosphate + Reduced FMN => Prenylated FMNH2. Dimethylallyl phosphate + Reduced FMN <=> Prenylated FMNH2 + Orthophosphate (R11225, EC 2.5.1.129). Catalysed by flavin prenyltransferase: HR38_24675, HR38_00720, HR38_27105.
  FMN => Reduced FMN. Reduced FMN + NADP+ <=> FMN + NADPH + H+ (R05706, EC 1.5.1.38). Catalysed by FMN reductase: HR38_14655.
  Riboflavin => Reduced riboflavin. Reduced riboflavin + NAD+ <=> Riboflavin + NADH + H+ (R09750, EC 1.5.1.36, 1.5.1.41). Catalysed by flavin reductase (NADH): hpaC; NAD(P)H-flavin reductase: fre.
  FAD => FADH2. FADH2 + NAD+ <=> FAD + NADH + H+ (R09748, EC 1.5.1.36). Catalysed by flavin reductase (NADH): hpaC.
  Dimethylallyl diphosphate => Dimethylallyl phosphate. Dimethylallyl diphosphate + H2O <=> Dimethylallyl phosphate + Orthophosphate (R12896, EC 3.6.1.-). Catalysed by ADP-ribose diphosphatase: nudF (HR38_01565); phosphatase NudJ: HR38_16085.
  Prenol => Dimethylallyl phosphate. Prenol + ATP <=> Dimethylallyl phosphate + ADP (R12897, EC 2.7.1.-). Catalysed by hydroxyethylthiazole kinase: HR38_23570.

The pathway described above: Riboflavin metabolism - Klebsiella michiganensis M1
KEGG pathway kom00740
Class: Metabolism > Metabolism of cofactors and vitamins

## Modules complete in this genome
  Riboflavin biosynthesis, plants and bacteria, GTP => riboflavin/FMN/FAD (M00125)
